Pathway: Sulfur cycle - Bacillus sp. X1(2014)
KEGG pathway gst01320
Organism: Bacillus sp. X1(2014) (Prokaryotes > Bacteria > Bacilli > Bacillus)
The steps and any description are KEGG's general ones. This genome's genes are matched to them by orthology.
Class: Pathway map

[Assimilatory sulfate reduction, sulfate => H2S (module M00176, complete in this genome)]
1) Sulfate => Adenylyl sulfate. ATP + Sulfate <=> Diphosphate + Adenylyl sulfate (R00529, EC 2.7.7.4). Catalysed by sulfate adenylyltransferase: sat (HW35_17435), sat (HW35_17490).
2) Adenylyl sulfate => 3'-Phosphoadenylyl sulfate. ATP + Adenylyl sulfate <=> ADP + 3'-Phosphoadenylyl sulfate (R00509, EC 2.7.1.25). Catalysed by adenylylsulfate kinase: HW35_17440, HW35_17495.
3) 3'-Phosphoadenylyl sulfate => Sulfite. Thioredoxin + 3'-Phosphoadenylyl sulfate <=> Thioredoxin disulfide + Sulfite + Adenosine 3',5'-bisphosphate (R02021, EC 1.8.4.8). Catalysed by phosphoadenosine phosphosulfate reductase: HW35_17430, HW35_17480.
4) Sulfite => Hydrogen sulfide. Hydrogen sulfide + 3 NADP+ + 3 H2O <=> Sulfite + 3 NADPH + 3 H+ (R00858, EC 1.8.1.2). Catalysed by sulfite reductase (NADPH) flavoprotein alpha-component: HW35_01220; sulfite reductase (NADPH) hemoprotein beta-component: HW35_01215.

[Further reactions]
* Hydrogen sulfide => L-Cysteine. O-Acetyl-L-serine + Hydrogen sulfide <=> L-Cysteine + Acetate (R00897, EC 2.5.1.47). Catalysed by cysteine synthase: HW35_06015, HW35_10385.

[Other genes on the map]
* HW35_13100: Crp/Fnr family transcriptional regulator [K16937; EC 1.8.5.2]

[Modules complete in this genome]
* Cysteine biosynthesis, serine => cysteine (M00021)
* Assimilatory sulfate reduction, sulfate => H2S (M00176)
